# Phosphatidylethanolamine Biosynthesis PE(20:5(5Z,8Z,11Z,14Z,16E)-OH(18)/20:0) (SMP0127511, PW129130)

Organism: Homo sapiens
Category: Metabolic

## Description
Phosphatidylethanolamines (PE) are a class of phospholipids that incorporate a phosphoric acid headgroup into a diacylglycerol backbone. They are the second most abundant phospholipid in eukaryotic cell membranes, and contrary to phosphatidylcholine, it is concentrated with phosphatidylserine in the cell membrane's inner leaflet. In Homo sapiens, there exist two phosphatidylethanolamine biosynthesis pathways. In the visualization, all enzymes that are dark green in colour are membrane-localized. The first pathway synthesizes phosphatidylethanolamine from ethanolamine via the Kennedy pathway. First, the cytosol-localized enzyme choline/ethanolamine kinase catalyzes the conversion of choline into phosphocholine. Second, choline-phosphate cytidylyltransferase, localized to the endoplasmic reticulum membrane, catalyzes the conversion of phosphocholine to CDP-choline. Last, choline/ethanolaminephosphotransferase catalyzes phosphatidylcholine biosynthesis from CDP-choline. It requires either magnesium or manganese ions as cofactors. Phosphatidylethanolamine is also synthesized from phosphatidylserine at the mitochondrial inner membrane by phosphatidylserine decarboxylase. Phosphatidylserine, itself, is synthesized using a base-exchange reaction with phosphatidylcholine. This reaction is catalyzed by phosphatidylserine synthase which is located in the endoplasmic reticulum membrane.

## Reactions among these elements
1. Ethanolamine + Adenosine triphosphate => O-Phosphoethanolamine + Adenosine diphosphate + Hydrogen Ion; enzyme: Choline/ethanolamine kinase (CHKA)
2. Cytidine triphosphate + O-Phosphoethanolamine => Pyrophosphate + CDP-ethanolamine; enzyme: Ethanolamine-phosphate cytidylyltransferase (PCYT2)

## Proteins
Choline/ethanolamine kinase (CHKB, Q9Y259); Ethanolamine-phosphate cytidylyltransferase (PCYT2, Q99447); PhosphatidylSerine SYnthase; Choline/EthanolaminePhosphoTransferase

## Genes in the diagram
CHKA, PTDSS1, PISD, CEPT1

## Metabolites
Adenosine diphosphate; Adenosine triphosphate; Carbon dioxide; CDP-ethanolamine; Choline; Cytidine monophosphate; Cytidine triphosphate; Ethanolamine; Hydrogen Ion; L-Serine; O-Phosphoethanolamine; Phosphatidylcholine; Pyrophosphate

## References
PMID 22791820, PMID 10893425, PMID 19915674, PMID 1618328, PMID 16554811, PMID 15489334, PMID 9083101, PMID 14702039